# Terpenoid backbone biosynthesis - Lysinibacillus sp. SGAir0095
KEGG pathway lyg00900
Organism: Lysinibacillus sp. SGAir0095 (Prokaryotes > Bacteria > Bacilli > Lysinibacillus)
The steps and any description are KEGG's general ones. This genome's genes are matched to them by orthology.
Class: Metabolism > Metabolism of terpenoids and polyketides

Terpenoids, also known as isoprenoids, are a large class of natural products consisting of isoprene (C5) units. There are two biosynthetic pathways, the mevalonate pathway and the non-mevalonate pathway or the MEP/DOXP pathway, for the terpenoid building blocks: isopentenyl diphosphate (IPP) and dimethylallyl diphosphate (DMAPP). The action of prenyltransferases then generates higher-order building blocks: geranyl diphosphate (GPP), farsenyl diphosphate (FPP), and geranylgeranyl diphosphate (GGPP), which are the precursors of monoterpenoids (C10), sesquiterpenoids (C15), and diterpenoids (C20), respectively. Condensation of these building blocks gives rise to the precursors of sterols (C30) and carotenoids (C40). The MEP/DOXP pathway is absent in higher animals and fungi, but in green plants the MEP/DOXP and mevalonate pathways co-exist in separate cellular compartments. The MEP/DOXP pathway, operating in the plastids, is responsible for the formation of essential oil monoterpenes and linalyl acetate, some sesquiterpenes, diterpenes, and carotenoids and phytol. The mevalonate pathway, operating in the cytosol, gives rise to triterpenes, sterols, and most sesquiterpenes.

C5 isoprenoid biosynthesis, non-mevalonate pathway (module M00096, partly present):
1) D-Glyceraldehyde 3-phosphate + Pyruvate <=> 1-Deoxy-D-xylulose 5-phosphate. Pyruvate + D-Glyceraldehyde 3-phosphate <=> 1-Deoxy-D-xylulose 5-phosphate + CO2 (R05636, EC 2.2.1.7). Catalysed by 1-deoxy-D-xylulose-5-phosphate synthase: C1N55_11795.
2) 1-Deoxy-D-xylulose 5-phosphate => 2-C-Methyl-D-erythritol 4-phosphate. 2-C-Methyl-D-erythritol 4-phosphate + NADP+ <=> 1-Deoxy-D-xylulose 5-phosphate + NADPH + H+ (R05688, EC 1.1.1.267). Catalysed by 1-deoxy-D-xylulose-5-phosphate reductoisomerase: C1N55_06415.
3) 2-C-Methyl-D-erythritol 4-phosphate => 4-(Cytidine 5'-diphospho)-2-C-methyl-D-erythritol. 2-C-Methyl-D-erythritol 4-phosphate + CTP <=> 4-(Cytidine 5'-diphospho)-2-C-methyl-D-erythritol + Diphosphate (R05633, EC 2.7.7.60). Catalysed by 2-C-methyl-D-erythritol 4-phosphate cytidylyltransferase: ispD (C1N55_19785).
4) 4-(Cytidine 5'-diphospho)-2-C-methyl-D-erythritol => 2-Phospho-4-(cytidine 5'-diphospho)-2-C-methyl-D-erythritol. 4-(Cytidine 5'-diphospho)-2-C-methyl-D-erythritol + ATP <=> 2-Phospho-4-(cytidine 5'-diphospho)-2-C-methyl-D-erythritol + ADP (R05634, EC 2.7.1.148). Catalysed by 4-diphosphocytidyl-2-C-methyl-D-erythritol kinase: C1N55_00385.
5) 2-Phospho-4-(cytidine 5'-diphospho)-2-C-methyl-D-erythritol => 2-C-Methyl-D-erythritol 2,4-cyclodiphosphate. 2-Phospho-4-(cytidine 5'-diphospho)-2-C-methyl-D-erythritol <=> 2-C-Methyl-D-erythritol 2,4-cyclodiphosphate + CMP (R05637, EC 4.6.1.12). Catalysed by 2-C-methyl-D-erythritol 2,4-cyclodiphosphate synthase: C1N55_19780.
6) 2-C-Methyl-D-erythritol 2,4-cyclodiphosphate => 1-Hydroxy-2-methyl-2-butenyl 4-diphosphate. 2-C-Methyl-D-erythritol 2,4-cyclodiphosphate + 2 Reduced ferredoxin <=> 1-Hydroxy-2-methyl-2-butenyl 4-diphosphate + H2O + 2 Oxidized ferredoxin (R08689, EC 1.17.7.1). Catalysed by (E)-4-hydroxy-3-methylbut-2-enyl-diphosphate synthase: C1N55_12180. Alternatively: 1-Hydroxy-2-methyl-2-butenyl 4-diphosphate + H2O + Oxidized flavodoxin <=> 2-C-Methyl-D-erythritol 2,4-cyclodiphosphate + Reduced flavodoxin (R10859, EC 1.17.7.3). Catalysed by (E)-4-hydroxy-3-methylbut-2-enyl-diphosphate synthase: C1N55_12180.
7) 1-Hydroxy-2-methyl-2-butenyl 4-diphosphate => Isopentenyl diphosphate. 1-Hydroxy-2-methyl-2-butenyl 4-diphosphate + 2 Reduced ferredoxin + 2 H+ <=> Isopentenyl diphosphate + 2 Oxidized ferredoxin + H2O (R05884, EC 1.17.7.4). Catalysed by 4-hydroxy-3-methylbut-2-en-1-yl diphosphate reductase: C1N55_12290.
8) Isopentenyl diphosphate <=> Dimethylallyl diphosphate. Reaction R01123. No gene is listed for this step.

C10-C20 isoprenoid biosynthesis, bacteria (module M00364, partly present):
1) Dimethylallyl diphosphate + Isopentenyl diphosphate => Geranyl diphosphate. Dimethylallyl diphosphate + Isopentenyl diphosphate <=> Diphosphate + Geranyl diphosphate (R01658, EC 2.5.1.1). Catalysed by geranylgeranyl diphosphate synthase, type II: C1N55_11800.
2) Geranyl diphosphate + Isopentenyl diphosphate => trans,trans-Farnesyl diphosphate. Geranyl diphosphate + Isopentenyl diphosphate <=> Diphosphate + trans,trans-Farnesyl diphosphate (R02003, EC 2.5.1.10). Catalysed by geranylgeranyl diphosphate synthase, type II: C1N55_11800.
3) trans,trans-Farnesyl diphosphate + Isopentenyl diphosphate => Geranylgeranyl diphosphate. trans,trans-Farnesyl diphosphate + Isopentenyl diphosphate <=> Diphosphate + Geranylgeranyl diphosphate (R02061, EC 2.5.1.29). Catalysed by geranylgeranyl diphosphate synthase, type II: C1N55_11800.

Further reactions:
- Acetyl-CoA <=> Acetoacetyl-CoA. 2 Acetyl-CoA <=> CoA + Acetoacetyl-CoA (R00238, EC 2.3.1.9). Catalysed by acetyl-CoA C-acetyltransferase: C1N55_10080, C1N55_11040, C1N55_07980, C1N55_04125.
- 1-Hydroxy-2-methyl-2-butenyl 4-diphosphate => Dimethylallyl diphosphate. Dimethylallyl diphosphate + 2 Oxidized ferredoxin + H2O <=> 1-Hydroxy-2-methyl-2-butenyl 4-diphosphate + 2 Reduced ferredoxin + 2 H+ (R08210, EC 1.17.7.4). Catalysed by 4-hydroxy-3-methylbut-2-en-1-yl diphosphate reductase: C1N55_12290.
- trans,trans-Farnesyl diphosphate => di-trans,poly-cis-Undecaprenyl diphosphate. trans,trans-Farnesyl diphosphate + 8 Isopentenyl diphosphate <=> di-trans,poly-cis-Undecaprenyl diphosphate + 8 Diphosphate (R06447, EC 2.5.1.31). Catalysed by undecaprenyl diphosphate synthase: C1N55_06405.
- trans,trans-Farnesyl diphosphate => all-trans-Heptaprenyl diphosphate. trans,trans-Farnesyl diphosphate + 4 Isopentenyl diphosphate <=> all-trans-Heptaprenyl diphosphate + 4 Diphosphate (R09247, EC 2.5.1.30). Catalysed by heptaprenyl diphosphate synthase component 1: C1N55_08245; heptaprenyl diphosphate synthase component 2: hepT (C1N55_08255).
